EMBL GEMs Clostridium viride DSM 6836, a genome-scale metabolic model of Clostridium viride DSM 6836: subsystems with one or two reactions
The model file names no subsystems; reactions are grouped by the subsystem or pathway that their identifiers have in BiGG, VMH, KEGG or MetaCyc, so a group may be only a fragment of its pathway.

Benzoate degradation
1. 3-oxoadipyl-CoA thiolase (3OXCOAT), EC 2.3.1.174
   CoA + 3-Oxoadipyl-CoA -> Acetyl-CoA + Succinyl-CoA  (cytosol)
   Genes: WP_027095427.1

Aminosugars metabolism
1. Phosphoacetylglucosamine mutase (ACGAMPM), EC 5.4.2.3
   N-Acetyl-D-glucosamine 6-phosphate <-> N-Acetyl-D-glucosamine 1-phosphate  (cytosol)

Vitamins & Cofactor Biosynthesis
1. [acyl-carrier-protein] phosphodiesterase (ACPpds), EC 3.1.4.14
   Acyl carrier protein + H2O -> Apoprotein + H+ + Pantetheine 4'-phosphate  (cytosol)
   Genes: WP_027095603.1

Propanoate metabolism
1. Acetyl-CoA synthase (propionate) (ACS2), EC 6.2.1.17
   ATP + CoA + Propionate (n-C3:0) -> AMP + Propanoyl-CoA + Diphosphate  (cytosol)
   Genes: WP_027095528.1

Nucleotide Metabolism
1. Adenylate kinase (Inorganic triphosphate) (ADK2), EC 2.7.4.3
   AMP + Inorganic triphosphate <-> ADP + Diphosphate  (cytosol)
   Genes: WP_027096647.1
2. 5-Methylcytosine aminohydrolase (MCSNAH), EC 3.5.4.1
   H+ + H2O + 5-Methylcytosine <-> Ammonium + Thymine  (cytosol)
   Genes: WP_027095454.1

IMP Biosynthesis
1. Phosphoribosylaminoimidazole carboxylase (AIRCr), EC 4.1.1.21
   5-amino-1-(5-phospho-D-ribosyl)imidazole + CO2 <-> 5-amino-1-(5-phospho-D-ribosyl)imidazole-4-carboxylate + H+  (cytosol)
   Genes: WP_027095239.1

1 2 Propanediol Catabolism
1. Alcohol dehydrogenase Propanal (ALCD3ir), EC 1.1.1.202
   H+ + NADH + Propanal <-> NAD+ + 1-Propanol  (cytosol)
   Genes: WP_027096447.1

Tryptophan metabolism
1. Aldehyde dehydrogenase (indole-3-acetaldehyde, NAD) (ALDD20x), EC 1.2.1.3
   H2O + NAD+ + Indole 3 acetaldehyde -> 2 H+ + NADH + Indole 3 acetate  (cytosol)
   Genes: WP_027094886.1
2. Tryptophan transaminase (TRPTA), EC 2.6.1.27
   2-Oxoglutarate + L-Tryptophan <-> L-Glutamate + Indolepyruvate  (cytosol)
   Genes: WP_027095718.1 or WP_027095849.1

Ubiquinone Biosynthesis
1. S-adenosylmethione:2-demthylmenaquinone methyltransferase (menaquinone 8) (AMMQT8)
   2-Demethylmenaquinone 8 + S-Adenosyl-L-methionine + H+ -> S-Adenosyl-L-homocysteine + Menaquinol 8  (cytosol)

Phenylalanine, tyrosine and tryptophan biosynthesis
1. Anthranilate synthase 2 (ANS2), EC 4.1.3.27
   Chorismate + Ammonium -> Anthranilate + H+ + H2O + Pyruvate  (cytosol)
   Genes: WP_027095222.1 and WP_084290398.1

ATP-driven transport
1. L-arginine transport via ABC system (ARGabc), EC 3.6.3.21
   ATP [cytosol] + H2O [cytosol] + L-Arginine [extracellular space] -> ADP [cytosol] + L-Arginine [cytosol] + H+ [cytosol] + Phosphate [cytosol]
   Genes: WP_027095407.1 and WP_027095409.1 and WP_035139353.1
2. L-threonine transport via ABC system (THRabc)
   ATP [cytosol] + H2O [cytosol] + L-Threonine [extracellular space] -> ADP [cytosol] + H+ [cytosol] + Phosphate [cytosol] + L-Threonine [cytosol]
   Genes: WP_027095787.1 and WP_027095791.1 and WP_027095838.1 and WP_027095840.1 and WP_084290506.1

Coenzymes and prosthetic groups
1. Biotin synthase (BTS_1), EC 2.8.1.6
   Dethiobiotin + 2 Sulfur -> Biotin + H+ + Hydrogen sulfide  (cytosol)
   Genes: WP_027094934.1

Purine metabolism
1. Deoxyadenosine kinase (DADNK), EC 2.7.1.76
   ATP + Deoxyadenosine -> ADP + DAMP + H+  (cytosol)

Pyrimidine metabolism
1. DCTP deaminase (DCTPD2), EC 3.5.4.13
   CTP + H+ + H2O -> Ammonium + UTP  (cytosol)
   Genes: WP_027095207.1
2. Uridine kinase (ITP:Uridine) (URIK3), EC 2.7.1.48
   ITP + Uridine -> H+ + IDP + UMP  (cytosol)
   Genes: WP_027095314.1

Folate biosynthesis
1. Dihydroneopterin aldolase (DHNPA_1)
   Dihydroneopterin -> Glycolaldehyde + 2 Amino 4 hydroxy 6 hydroxymethyl 7 8 dihydropteridine  (cytosol)
   Genes: WP_027096063.1
2. Dihydropteroate synthase (DHPS)
   4-Aminobenzoate + 2 Amino 4 hydroxy 6 hydroxymethyl 7 8 dihydropteridine -> Dihydropteroate + H2O  (cytosol)
   Genes: WP_027096064.1

Phenylacetyl-CoA pathway
1. 1,2-Dihydroxy-1,2-dihydrophenylacetyl-CoA Hydratase/Isomerase/Ketothiolase complex (DHPACCOAHIT)
   CoA + 2 H2O + 1,2-Dihydroxy-1,2-dihydrophenylacetyl-CoA -> (3S)-3-Hydroxyadipyl-CoA + Acetyl-CoA + H+ + H2  (cytosol)

Riboflavin metabolism
1. GTP cyclohydrolase II (GTPCII)
   GTP + 3 H2O -> Formate + 2 H+ + Diphosphate + 2 5 Diamino 6 hydroxy 4 5 phosphoribosylamino pyrimidine  (cytosol)
   Genes: WP_027095525.1
2. Diaminohydroxyphosphoribosylaminopyrimidine deaminase (DHPPDA)
   H+ + H2O + 2 5 Diamino 6 hydroxy 4 5 phosphoribosylamino pyrimidine -> 5-Amino-6-(5'-phosphoribosylamino)uracil + Ammonium  (cytosol)
   Genes: WP_027095527.1

Polyprenyl Metabolism
1. Decaprenyl synthase (DPPS), EC 2.5.1.91
   Farnesyl diphosphate + 7 Isopentenyl diphosphate -> 7 Diphosphate + All trans Decaprenyl diphosphate  (cytosol)
   Genes: WP_027095890.1
2. Undecaprenyl-diphosphate synthase (UDPDPS)
   Isopentenyl diphosphate + All trans Decaprenyl diphosphate -> Diphosphate + Undecaprenyl diphosphate  (cytosol)
   Genes: WP_027095890.1

Glycine, serine and threonine metabolism
1. Glycine-cleavage complex (GCCa), EC 1.4.4.2
   Glycine + H+ + Lipoylprotein -> CO2 + S Aminomethyldihydrolipoylprotein  (cytosol)
   Genes: (WP_027094894.1 and WP_027094895.1) or (WP_027094893.1 and WP_027094894.1 and WP_027094895.1 and WP_027094896.1)

One carbon pool by folate
1. Glycine cleavage complex (GCCb), EC 2.1.2.10
   5,6,7,8-Tetrahydrofolate + S Aminomethyldihydrolipoylprotein -> 5,10-Methylenetetrahydrofolate + Ammonium + Dihydrolipolprotein  (cytosol)
   Genes: WP_027094892.1 or (WP_027094892.1 and WP_027094893.1)

Putative Transporters
1. 4-aminobutyrate/glutamate antiport (GLUABUTt7)
   4-Aminobutanoate [cytosol] + L-Glutamate [extracellular space] <-> L-Glutamate [cytosol] + 4-Aminobutanoate [extracellular space]

Glycerolipid metabolism
1. D-Glyceraldehyde dehydrogenase (GLYALDDr), EC 1.2.1.3
   D-Glyceraldehyde + H2O + NAD+ -> (R)-Glycerate + 2 H+ + NADH  (cytosol)
   Genes: WP_027094886.1

Glyoxylate Metabolism
1. Glycerate kinase (GLYCK), EC 2.7.1.31
   ATP + (R)-Glycerate -> 3-Phospho-D-glycerate + ADP + H+  (cytosol)
   Genes: WP_027096625.1

Nitrogen metabolism
1. GLYCL 2 (GLYCL_2), EC 2.1.2.10
   CO2 + 5,10-Methylenetetrahydrofolate + NADH + Ammonium -> Glycine + NAD+ + 5,6,7,8-Tetrahydrofolate  (cytosol)
   Genes: WP_027094892.1
2. Nitrate reductase (Menaquinol-8) (periplasm) (NO3R2bpp), EC 1.7.99.4
   Menaquinol 8 [cytosol] + Nitrate [periplasm] -> Menaquinone 8 [cytosol] + H2O [periplasm] + Nitrite [periplasm]

Calvin cycle/Pentose phosphate pathway
1. Glyoxalase I; Ni-dependent (GLYOX_1), EC 4.4.1.5
   (R)-S-Lactoylglutathione <-> Reduced glutathione + Methylglyoxal  (cytosol)
   Genes: WP_027095523.1

Glutathione metabolism
1. Glutathione hydralase (periplasmic) (GTHRDH_syn), EC 3.4.19, 3.4.19.13
   Reduced glutathione + H2O -> Cys-Gly + L-Glutamate  (cytosol)

Nitrite metabolism
1. Hydroxylamine reductase (HAMR), EC 1.7.99.1
   2 H+ + NADH + Hydroxylamine -> H2O + NAD+ + Ammonium  (cytosol)
   Genes: WP_027095968.1

Photosynthesis
1. Mehler reaction (MEHLER), EC 1.6.3.2
   H+ + NADPH + 0.5 O2 -> H2O + NADP+  (cytosol)
   Genes: WP_027095872.1

Biomass and maintenance functions
1. Nucleoside-triphosphatase (ATP) (NTP1), EC 3.6.4.9
   ATP + H2O -> ADP + H+ + Phosphate  (cytosol)
   Genes: WP_027095296.1 or WP_027096207.1 or WP_051546391.1 or WP_051546475.1
2. ATP maintenance requirement (ATPM), EC 3.6.1.15, 3.6.1.3, 3.6.1.5
   ATP + H2O -> ADP + H+ + Phosphate  (cytosol)
   Genes: none (spontaneous)

Nitrate Reduction Pathway
1. Nitrite Reductase (hydroxylamine forming) (NTRIR5)
   5 H+ + Nitrite + 2 Ferredoxin (reduced form 4:2) -> H2O + 2 Ferredoxin (oxidized form 4:2) + Hydroxylamine  (cytosol)

Phenylalanine metabolism
1. Phenylacetyl-CoA oxygenase/reductase (PHACOAOR)
   H2 + O2 + Phenylacetyl-CoA -> 1,2-Dihydroxy-1,2-dihydrophenylacetyl-CoA  (cytosol)

Nucleotides and nucleic acids
1. Phosphoribosylaminoimidazole synthetase (PRAIS_1), EC 6.3.3.1
   ATP + 2-(Formamido)-N1-(5-phospho-D-ribosyl)acetamidine -> ADP + 5-amino-1-(5-phospho-D-ribosyl)imidazole + H+ + Phosphate  (cytosol)
   Genes: WP_027095242.1

Pentose and glucuronate interconversions
1. Ribitol transport in via proton symporter (Rbtt2)
   H+ [extracellular space] + Ribitol [extracellular space] -> H+ [cytosol] + Ribitol [cytosol]
2. Ribitol dehydrogenase (RBTDG), EC 1.1.1.56
   NAD+ + Ribitol <-> H+ + NADH + D-Ribulose  (cytosol)
   Genes: WP_027095613.1

Alanine, aspartate and glutamate metabolism
1. Serine-pyruvate aminotransferase (SPTc), EC 2.6.1.51
   Pyruvate + L-Serine <-> L-Alanine + Hydroxypyruvate  (cytosol)
   Genes: WP_027095575.1

Glyoxylate and dicarboxylate metabolism
1. Serine-glyoxilate aminotransferase (SPT_syn), EC 2.6.1.45
   Glyoxylate + L-Serine <-> Glycine + Hydroxypyruvate  (cytosol)
   Genes: WP_027095575.1

Oxidoreduction of electron transfer metabolites
1. Succinyl-coA reductase (NADPH) (SSCOARy), EC 1.2.1.76
   H+ + NADPH + Succinyl-CoA <-> CoA + NADP+ + Succinic semialdehyde  (cytosol)

Cofactor and Prosthetic Group Metabolism
1. Hydrogen peroxide reductase (thioredoxin) (THIORDXi), EC 1.11.1.16
   Hydrogen peroxide + Reduced thioredoxin -> 2 H2O + Oxidized thioredoxin  (cytosol)

Thiamine metabolism
1. Thiaminase (TMN), EC 3.5.99.2
   H2O + Thiamin -> 4-Amino-5-hydroxymethyl-2-methylpyrimidine + 4-Methyl-5-(2-hydroxyethyl)-thiazole + H+  (cytosol)

Aminosugar metabolism
1. UDP-N-acetyl-D-glucosamine 2-epimerase (Hydrolysis) (UAG2EMA), EC 5.1.3.7
   H2O + UDP-N-acetyl-D-glucosamine -> N-Acetyl-D-mannosamine + H+ + UDP  (cytosol)
   Genes: WP_027095926.1

UREA CYCLE
1. Urease (UREA), EC 3.5.1.5
   2 H+ + H2O + Urea -> CO2 + 2 Ammonium  (cytosol)